# Microbial metabolism in diverse environments - Pseudomonas juntendi (part 2 of 2)
KEGG pathway pju01120
Organism: Pseudomonas juntendi (Prokaryotes > Bacteria > other Gammaproteobacteria > Pseudomonas)
Genes are placed on KEGG's reference pathway by orthology. The organism may not use every step.

[Further reactions]
  L-Glutamate <=> 2-Oxoglutarate. L-Glutamate + NAD+ + H2O <=> 2-Oxoglutarate + Ammonia + NADH + H+ (R00243, EC 1.4.1.2). Catalysed by glutamate dehydrogenase: L1P09_07350.
  2-Oxoglutarate <=> Succinyl-CoA. 2-Oxoglutarate + CoA + NAD+ <=> Succinyl-CoA + CO2 + NADH + H+ (R08549, EC 1.2.1.105). Catalysed by 2-oxoglutarate dehydrogenase E1 component: L1P09_16535; dihydrolipoyl dehydrogenase: lpdA; 2-oxoglutarate dehydrogenase E2 component (dihydrolipoamide succinyltransferase): odhB (L1P09_16530).
  4-Aminobutanoate <=> Succinate semialdehyde. 4-Aminobutanoate + 2-Oxoglutarate <=> Succinate semialdehyde + L-Glutamate (R01648, EC 2.6.1.19). Catalysed by 5-aminovalerate/4-aminobutyrate aminotransferase: gabT.
  L-Glutamate <=> L-Glutamyl-tRNA(Glu). tRNA(Glu) + L-Glutamate + ATP <=> L-Glutamyl-tRNA(Glu) + Diphosphate + AMP (R05578, EC 6.1.1.17). Catalysed by glutamyl-tRNA synthetase: gltX (L1P09_18365).
  L-Glutamyl-tRNA(Glu) <=> (S)-4-Amino-5-oxopentanoate. L-Glutamyl-tRNA(Glu) + NADPH + H+ <=> (S)-4-Amino-5-oxopentanoate + tRNA(Glu) + NADP+ (R04109, EC 1.2.1.70). Catalysed by glutamyl-tRNA reductase: hemA (L1P09_03520).
  (S)-4-Amino-5-oxopentanoate <=> 5-Aminolevulinate. 5-Aminolevulinate <=> (S)-4-Amino-5-oxopentanoate (R02272, EC 5.4.3.8). Catalysed by glutamate-1-semialdehyde 2,1-aminomutase: hemL (L1P09_22090).
  5-Aminolevulinate <=> Porphobilinogen. 2 5-Aminolevulinate <=> Porphobilinogen + 2 H2O (R00036, EC 4.2.1.24). Catalysed by porphobilinogen synthase: hemB (L1P09_11835).
  Porphobilinogen <=> Hydroxymethylbilane. 4 Porphobilinogen + H2O <=> Hydroxymethylbilane + 4 Ammonia (R00084, EC 2.5.1.61). Catalysed by hydroxymethylbilane synthase: hemC (L1P09_00775).
  Hydroxymethylbilane <=> Uroporphyrinogen III. Hydroxymethylbilane <=> Uroporphyrinogen III + H2O (R03165, EC 4.2.1.75). Catalysed by uroporphyrinogen-III synthase: L1P09_00780.
  Uroporphyrinogen III <=> Precorrin 2. 2 S-Adenosyl-L-methionine + Uroporphyrinogen III <=> 2 S-Adenosyl-L-homocysteine + Precorrin 2 (R03194, EC 2.1.1.107). Catalysed by uroporphyrin-III C-methyltransferase / precorrin-2 dehydrogenase / sirohydrochlorin ferrochelatase: cysG (L1P09_16150); uroporphyrin-III C-methyltransferase: cobA (L1P09_07400); uroporphyrin-III C-methyltransferase: L1P09_00785.
  Precorrin 2 <=> Sirohydrochlorin. Precorrin 2 + NAD+ <=> Sirohydrochlorin + NADH + H+ (R03947, EC 1.3.1.76). Catalysed by uroporphyrin-III C-methyltransferase / precorrin-2 dehydrogenase / sirohydrochlorin ferrochelatase: cysG.
  Isocitrate <=> Glyoxylate. Isocitrate <=> Succinate + Glyoxylate (R00479, EC 4.1.3.1). Catalysed by isocitrate/methylisocitrate lyase: aceA.
  3-Phospho-D-glycerate <=> 3-Phosphonooxypyruvate. 3-Phospho-D-glycerate + NAD+ <=> 3-Phosphonooxypyruvate + NADH + H+ (R01513, EC 1.1.1.95). Catalysed by D-3-phosphoglycerate dehydrogenase / 2-oxoglutarate reductase: L1P09_10250, serA (L1P09_23965).
  D-Glyceraldehyde 3-phosphate <=> 3-Phospho-D-glycerate. D-Glyceraldehyde 3-phosphate + NADP+ + H2O <=> 3-Phospho-D-glycerate + NADPH + H+ (R01058, EC 1.2.1.9). Catalysed by glyceraldehyde-3-phosphate dehydrogenase (NADP+): L1P09_10820.
  D-Ribose 5-phosphate <=> 5-Phospho-alpha-D-ribose 1-diphosphate. ATP + D-Ribose 5-phosphate <=> AMP + 5-Phospho-alpha-D-ribose 1-diphosphate (R01049, EC 2.7.6.1). Catalysed by ribose-phosphate pyrophosphokinase: L1P09_03480.
  N6-Hydroxy-L-lysine <=> N6-Acetyl-N6-hydroxy-L-lysine. Acetyl-CoA + N6-Hydroxy-L-lysine <=> CoA + N6-Acetyl-N6-hydroxy-L-lysine (R03168, EC 2.3.1.102). Catalysed by acetyl CoA:N6-hydroxylysine acetyl transferase: L1P09_16810.
  L-Serine <=> O-Acetyl-L-serine. L-Serine + Acetyl-CoA <=> O-Acetyl-L-serine + CoA (R00586, EC 2.3.1.30). Catalysed by serine O-acetyltransferase: L1P09_00935, cysE (L1P09_04040), L1P09_13375, L1P09_19600.
  Hydrogen sulfide + O-Acetyl-L-serine <=> Acetate + L-Cysteine. O-Acetyl-L-serine + Hydrogen sulfide <=> L-Cysteine + Acetate (R00897, EC 2.5.1.47). Catalysed by cysteine synthase: cysK (L1P09_18105).
  L-Serine <=> 5,10-Methylenetetrahydromethanopterin. L-Serine + 5,6,7,8-Tetrahydromethanopterin <=> 5,10-Methylenetetrahydromethanopterin + Glycine + H2O (R09099, EC 2.1.2.1). Catalysed by glycine hydroxymethyltransferase: L1P09_01470, L1P09_03225.
  2-Phospho-D-glycerate <=> 3-Phospho-D-glycerate (R01518, EC 5.4.2.12). Catalysed by 2,3-bisphosphoglycerate-independent phosphoglycerate mutase: gpmM (L1P09_23440).
  6-Phospho-D-gluconate <=> 6-Phospho-2-dehydro-D-gluconate. 6-Phospho-D-gluconate + NAD+ <=> 6-Phospho-2-dehydro-D-gluconate + NADH + H+ (R02032, EC 1.1.1.43). Catalysed by phosphogluconate 2-dehydrogenase: L1P09_12215.
  6-Phospho-D-gluconate <=> 6-Phospho-2-dehydro-D-gluconate. 6-Phospho-D-gluconate + NADP+ <=> 6-Phospho-2-dehydro-D-gluconate + NADPH + H+ (R02034, EC 1.1.1.43). Catalysed by phosphogluconate 2-dehydrogenase: L1P09_12215.
  alpha-D-Glucose 6-phosphate <=> beta-D-Fructose 6-phosphate (R02740, EC 5.3.1.9). Catalysed by glucose-6-phosphate isomerase: pgi.
  cis-1,2-Dihydroxy-4-methylcyclohexa-3,5-diene-1-carboxylate <=> 4-Methylcatechol. cis-1,2-Dihydroxy-4-methylcyclohexa-3,5-diene-1-carboxylate + NADP+ <=> 4-Methylcatechol + CO2 + NADPH + H+ (R05293, EC 1.3.1.67). Catalysed by dihydroxycyclohexadiene carboxylate dehydrogenase: L1P09_13265.
  Homogentisate <=> 4-Maleylacetoacetate. Homogentisate + Oxygen <=> 4-Maleylacetoacetate (R02519, EC 1.13.11.5). Catalysed by homogentisate 1,2-dioxygenase: hmgA (L1P09_21145).
  4-Maleylacetoacetate <=> 4-Fumarylacetoacetate (R03181, EC 5.2.1.2). Catalysed by maleylacetoacetate isomerase: maiA (L1P09_21135).
  3-Fumarylpyruvate <=> Fumarate + Pyruvate. 3-Fumarylpyruvate + H2O <=> Fumarate + Pyruvate (R01085, EC 3.7.1.20). Catalysed by fumarylpyruvate hydrolase: L1P09_05815.
  4-Hydroxybenzoate <=> Phenol. 4-Hydroxybenzoate <=> Phenol + CO2 (R01238, EC 4.1.1.61). Catalysed by flavin prenyltransferase: ubiX (L1P09_02635).
  3,4-Dihydroxybenzoate <=> 3-Carboxy-cis,cis-muconate. 3,4-Dihydroxybenzoate + Oxygen <=> 3-Carboxy-cis,cis-muconate (R01631, EC 1.13.11.3). Catalysed by protocatechuate 3,4-dioxygenase, alpha subunit: pcaG (L1P09_21330); protocatechuate 3,4-dioxygenase, beta subunit: pcaH (L1P09_21335).
  Formate <=> CO2. Formate + NAD+ <=> H+ + CO2 + NADH (R00519, EC 1.17.1.9). Catalysed by formate dehydrogenase major subunit: fdnG (L1P09_02350), fdhF (L1P09_09255); formate dehydrogenase iron-sulfur subunit: fdxH (L1P09_02355), L1P09_09250; formate dehydrogenase subunit delta: L1P09_09260; formate dehydrogenase subunit gamma: L1P09_02360, L1P09_09245.
  4-Hydroxybenzoate <=> 3,4-Dihydroxybenzoate. 4-Hydroxybenzoate + Oxygen + NADPH + H+ <=> 3,4-Dihydroxybenzoate + NADP+ + H2O (R01298, EC 1.14.13.2). Catalysed by p-hydroxybenzoate 3-monooxygenase: pobA (L1P09_13820), pobA (L1P09_15200).
  4-Hydroxybenzoate <=> 4-Hydroxybenzoyl-CoA. 4-Hydroxybenzoyl-CoA + H2O <=> 4-Hydroxybenzoate + CoA (R01301, EC 3.1.2.23). Catalysed by 4-hydroxybenzoyl-CoA thioesterase: ybgC (L1P09_19000).
  Formaldehyde <=> Formate. Formaldehyde + NAD+ + H2O <=> Formate + NADH + H+ (R00604, EC 1.2.1.46). Catalysed by glutathione-independent formaldehyde dehydrogenase: fdhA (L1P09_01500).
  S-(Hydroxymethyl)glutathione <=> S-Formylglutathione. S-(Hydroxymethyl)glutathione + NAD+ <=> S-Formylglutathione + NADH + H+ (R06983, EC 1.1.1.284). Catalysed by S-(hydroxymethyl)glutathione dehydrogenase / alcohol dehydrogenase: L1P09_05360.
  S-Formylglutathione <=> Formate. S-Formylglutathione + H2O <=> Formate + Glutathione (R00527, EC 3.1.2.12). Catalysed by S-formylglutathione hydrolase: fghA (L1P09_05365).
  D-Gluconic acid <=> 6-Phospho-D-gluconate. ATP + D-Gluconic acid <=> ADP + 6-Phospho-D-gluconate (R01737, EC 2.7.1.12). Catalysed by gluconokinase: L1P09_12100.
  D-Gluconic acid <=> 2-Keto-D-gluconic acid. D-Gluconic acid + NADP+ <=> 2-Keto-D-gluconic acid + NADPH + H+ (R01739, EC 1.1.1.215). Catalysed by glyoxylate/hydroxypyruvate/2-ketogluconate reductase: L1P09_20975.
  2-Keto-D-gluconic acid <=> 6-Phospho-2-dehydro-D-gluconate. ATP + 2-Keto-D-gluconic acid <=> ADP + 6-Phospho-2-dehydro-D-gluconate (R02658, EC 2.7.1.13). Catalysed by dehydrogluconokinase: L1P09_12205.
  D-Gluconic acid <=> 2-Keto-D-gluconic acid. D-Gluconic acid + FAD <=> 2-Keto-D-gluconic acid + FADH2 (R01741, EC 1.1.99.3). Catalysed by gluconate 2-dehydrogenase alpha chain: L1P09_12185; gluconate 2-dehydrogenase gamma chain: L1P09_12180; gluconate 2-dehydrogenase (acceptor) , cytochrome c subunit: L1P09_12190, L1P09_14335.
  L-Aspartate 4-semialdehyde <=> (2S,4S)-4-Hydroxy-2,3,4,5-tetrahydrodipicolinate. L-Aspartate 4-semialdehyde + Pyruvate <=> (2S,4S)-4-Hydroxy-2,3,4,5-tetrahydrodipicolinate + H2O (R10147, EC 4.3.3.7). Catalysed by 4-hydroxy-tetrahydrodipicolinate synthase: dapA (L1P09_06520), L1P09_07265, dapA (L1P09_14300).
  3-Hydroxypimeloyl-CoA <=> 3-Oxopimeloyl-CoA. 3-Hydroxypimeloyl-CoA + NAD+ <=> 3-Oxopimeloyl-CoA + NADH + H+ (R05305, EC 1.1.1.35). Catalysed by 3-hydroxyacyl-CoA dehydrogenase / enoyl-CoA hydratase / 3-hydroxybutyryl-CoA epimerase / enoyl-CoA isomerase: fadB.
  3-Oxopimeloyl-CoA <=> Glutaryl-CoA. 3-Oxopimeloyl-CoA + CoA <=> Glutaryl-CoA + Acetyl-CoA (R05586, EC 2.3.1.16). Catalysed by acetyl-CoA acyltransferase: fadA.
  Xanthine <=> Urate. Xanthine + NAD+ + H2O <=> Urate + NADH + H+ (R02103, EC 1.17.1.4). Catalysed by xanthine dehydrogenase YagR molybdenum-binding subunit: L1P09_13035; xanthine dehydrogenase YagS FAD-binding subunit: L1P09_13030; xanthine dehydrogenase small subunit: xdhA (L1P09_16980); xanthine dehydrogenase large subunit: xdhB (L1P09_16985); xanthine dehydrogenase YagT iron-sulfur-binding subunit: L1P09_13025.
  5-Hydroxyisourate <=> 5-Hydroxy-2-oxo-4-ureido-2,5-dihydro-1H-imidazole-5-carboxylate. 5-Hydroxyisourate + H2O <=> 5-Hydroxy-2-oxo-4-ureido-2,5-dihydro-1H-imidazole-5-carboxylate (R06601, EC 3.5.2.17). Catalysed by 5-hydroxyisourate hydrolase: uraH (L1P09_17010).
  (S)-Allantoin <=> Allantoate. (S)-Allantoin + H2O <=> Allantoate (R02425, EC 3.5.2.5). Catalysed by allantoinase: puuE (L1P09_17015).
  Urea <=> HCO3- + Ammonia. Urea + 2 H2O <=> HCO3- + 2 Ammonia (R13420, EC 3.5.1.5). Catalysed by urease subunit alpha: ureC (L1P09_11560); urease subunit beta: L1P09_11555; urease subunit gamma: L1P09_11550.
  Ammonia <=> L-Glutamine. ATP + L-Glutamate + Ammonia <=> ADP + Orthophosphate + L-Glutamine (R00253, EC 6.3.1.2). Catalysed by glutamine synthetase: L1P09_08085, L1P09_13320, L1P09_17990, glnA (L1P09_23395), L1P09_24100, L1P09_24105, L1P09_24725.
  (S)-Ureidoglycine <=> (S)-Ureidoglycolate. (S)-Ureidoglycine + H2O <=> (S)-Ureidoglycolate + Ammonia (R05554, EC 3.5.3.26). Catalysed by (S)-ureidoglycine aminohydrolase: L1P09_13800.
  (S)-Allantoin <=> (R)(-)-Allantoin (R03925, EC 5.1.99.3). Catalysed by allantoin racemase: L1P09_17130.
  Acrylic acid <=> Acrylamide. Acrylic acid + Ammonia <=> Acrylamide + H2O (R05551, EC 3.5.1.4). Catalysed by amidase: L1P09_13515, L1P09_14140.
  3'-Phosphoadenylyl sulfate <=> Adenylyl sulfate. 3'-Phosphoadenylyl sulfate + H2O <=> Adenylyl sulfate + Orthophosphate (R00508, EC 3.1.3.7). Catalysed by 3'(2'), 5'-bisphosphate nucleotidase: cysQ (L1P09_01100).
  O-Succinyl-L-homoserine + Hydrogen sulfide <=> L-Homocysteine + Succinate (R01288, EC 2.5.1.-). Catalysed by O-succinylhomoserine sulfhydrylase: L1P09_07030, L1P09_08895.
  Hydrogen sulfide <=> Polysulfide. n Hydrogen sulfide + n Quinone <=> Polysulfide + n Hydroquinone (R10152, EC 1.8.5.4). Catalysed by sulfide:quinone oxidoreductase: L1P09_00040.
  3-Oxoadipate <=> 3-Oxoadipyl-CoA. Succinyl-CoA + 3-Oxoadipate <=> Succinate + 3-Oxoadipyl-CoA (R02990, EC 2.8.3.6). Catalysed by 3-oxoadipate CoA-transferase, alpha subunit: L1P09_16090; 3-oxoadipate CoA-transferase, beta subunit: L1P09_16095.
  Thiosulfate <=> Sulfite. Thiosulfate + Cyanide ion <=> Sulfite + Thiocyanate (R01931, EC 2.8.1.1). Catalysed by thiosulfate/3-mercaptopyruvate sulfurtransferase: L1P09_22730, L1P09_23810; thiosulfate sulfurtransferase: glpE (L1P09_01870).
  Carbamoyl phosphate <=> Ammonia + CO2. ATP + Ammonia + HCO3- <=> ADP + Carbamoyl phosphate + H2O (R00150, EC 2.7.2.2). Catalysed by carbamate kinase: arcC (L1P09_04595).
  D-Glucose 1-phosphate <=> UDP-glucose. UTP + D-Glucose 1-phosphate <=> Diphosphate + UDP-glucose (R00289, EC 2.7.7.9). Catalysed by UTP--glucose-1-phosphate uridylyltransferase: galU (L1P09_15125).
  UDP-glucose <=> UDP-glucuronate. UDP-glucose + H2O + 2 NAD+ <=> UDP-glucuronate + 2 NADH + 2 H+ (R00286, EC 1.1.1.22). Catalysed by UDPglucose 6-dehydrogenase: L1P09_06250.
  O-Phospho-L-serine <=> L-Serine. O-Phospho-L-serine + H2O <=> L-Serine + Orthophosphate (R00582, EC 3.1.3.3). Catalysed by phosphoserine phosphatase: serB (L1P09_22740).
  (R)-Lactate <=> Pyruvate. (R)-Lactate + NAD+ <=> Pyruvate + NADH + H+ (R00704, EC 1.1.1.28). Catalysed by D-lactate dehydrogenase: L1P09_05520.
  Ethanol <=> Acetaldehyde. Ethanol + NADP+ <=> Acetaldehyde + NADPH + H+ (R00746, EC 1.1.1.2). Catalysed by alcohol dehydrogenase (NADP+): calA (L1P09_14910).
  Ethanol <=> Acetaldehyde. Ethanol + NAD+ <=> Acetaldehyde + NADH + H+ (R00754, EC 1.1.1.1). Catalysed by alcohol dehydrogenase: L1P09_12285; S-(hydroxymethyl)glutathione dehydrogenase / alcohol dehydrogenase: L1P09_05360; alcohol dehydrogenase, propanol-preferring: L1P09_12285, adhP (L1P09_15285).
  D-Fructose 1-phosphate <=> Glycerone phosphate. D-Fructose 1-phosphate <=> Glycerone phosphate + D-Glyceraldehyde (R02568, EC 4.1.2.13). Catalysed by fructose-bisphosphate aldolase, class II: fba.
  alpha-D-Glucose <=> beta-D-Glucose (R01602, EC 5.1.3.3). Catalysed by aldose 1-epimerase: L1P09_19280.
  beta-D-Glucose <=> beta-D-Glucose 6-phosphate. ATP + beta-D-Glucose <=> ADP + beta-D-Glucose 6-phosphate (R01600, EC 2.7.1.2). Catalysed by glucokinase: L1P09_04655.
  alpha-D-Glucose <=> alpha-D-Glucose 6-phosphate. ATP + alpha-D-Glucose <=> ADP + alpha-D-Glucose 6-phosphate (R01786, EC 2.7.1.2). Catalysed by glucokinase: L1P09_04655.
  D-Glucose 1-phosphate <=> alpha-D-Glucose 6-phosphate (R00959, EC 5.4.2.2). Catalysed by phosphoglucomutase: pgm (L1P09_14490); phosphomannomutase / phosphoglucomutase: L1P09_06165, L1P09_24680.
  Butanoyl-CoA <=> Crotonoyl-CoA. Butanoyl-CoA + NAD+ <=> Crotonoyl-CoA + NADH + H+ (R01171, EC 1.3.1.44). Catalysed by enoyl-[acyl-carrier protein] reductase / trans-2-enoyl-CoA reductase (NAD+): L1P09_21220.
  Butanoyl-CoA <=> Crotonoyl-CoA. Butanoyl-CoA + FAD <=> FADH2 + Crotonoyl-CoA (R01175, EC 1.3.8.1). Catalysed by butyryl-CoA dehydrogenase: L1P09_09385.
  Pyridoxamine <=> Pyridoxal. Pyridoxamine + H2O + Oxygen <=> Pyridoxal + Ammonia + Hydrogen peroxide (R01710, EC 1.4.3.5). Catalysed by pyridoxamine 5'-phosphate oxidase: pdxH (L1P09_19485).
  Pyridoxine <=> Pyridoxal. Pyridoxine + Oxygen <=> Pyridoxal + Hydrogen peroxide (R01711, EC 1.4.3.5). Catalysed by pyridoxamine 5'-phosphate oxidase: pdxH.
  L-Homoserine <=> O-Phospho-L-homoserine. ATP + L-Homoserine <=> ADP + O-Phospho-L-homoserine (R01771, EC 2.7.1.39). Catalysed by homoserine kinase type II: L1P09_00390.
  O-Phospho-L-homoserine <=> L-Threonine. O-Phospho-L-homoserine + H2O <=> L-Threonine + Orthophosphate (R01466, EC 4.2.3.1). Catalysed by threonine synthase: thrC (L1P09_04915).
  L-Threonine <=> Glycine. L-Threonine <=> Glycine + Acetaldehyde (R00751, EC 4.1.2.48). Catalysed by threonine aldolase: L1P09_01465.
  L-Homoserine <=> L-Aspartate 4-semialdehyde. L-Homoserine + NAD+ <=> L-Aspartate 4-semialdehyde + NADH + H+ (R01773, EC 1.1.1.3). Catalysed by homoserine dehydrogenase: L1P09_04910.
  L-Homoserine <=> L-Aspartate 4-semialdehyde. L-Homoserine + NADP+ <=> L-Aspartate 4-semialdehyde + NADPH + H+ (R01775, EC 1.1.1.3). Catalysed by homoserine dehydrogenase: L1P09_04910.
  L-Homoserine <=> O-Succinyl-L-homoserine. Succinyl-CoA + L-Homoserine <=> CoA + O-Succinyl-L-homoserine (R01777, EC 2.3.1.46). Catalysed by homoserine O-acetyltransferase/O-succinyltransferase: L1P09_23710.
  N-Succinyl-LL-2,6-diaminoheptanedioate <=> LL-2,6-Diaminoheptanedioate. N-Succinyl-LL-2,6-diaminoheptanedioate + H2O <=> Succinate + LL-2,6-Diaminoheptanedioate (R02734, EC 3.5.1.18). Catalysed by succinyl-diaminopimelate desuccinylase: dapE (L1P09_05175).
  LL-2,6-Diaminoheptanedioate <=> meso-2,6-Diaminoheptanedioate (R02735, EC 5.1.1.7). Catalysed by diaminopimelate epimerase: dapF (L1P09_24310).
  meso-2,6-Diaminoheptanedioate <=> L-Lysine. meso-2,6-Diaminoheptanedioate <=> L-Lysine + CO2 (R00451, EC 4.1.1.20). Catalysed by diaminopimelate decarboxylase: lysA (L1P09_07335), lysA (L1P09_24305).
  4-Hydroxy-3-methoxy-benzaldehyde <=> Vanillate. 4-Hydroxy-3-methoxy-benzaldehyde + NAD+ + H2O <=> Vanillate + NADH + H+ (R05699, EC 1.2.1.67). Catalysed by vanillin dehydrogenase: L1P09_10210.
  Vanillate <=> 3,4-Dihydroxybenzoate. Vanillate + Oxygen + NADH + H+ <=> 3,4-Dihydroxybenzoate + NAD+ + H2O + Formaldehyde (R05274, EC 1.14.13.82). Catalysed by vanillate monooxygenase: L1P09_14540; vanillate monooxygenase ferredoxin subunit: L1P09_14545.
  L-Fuculose 1-phosphate <=> (S)-Lactaldehyde + Glycerone phosphate. L-Fuculose 1-phosphate <=> Glycerone phosphate + (S)-Lactaldehyde (R02262, EC 4.1.2.17). Catalysed by L-fuculose-phosphate aldolase: L1P09_07270.
  D-Fructose <=> D-Fructose 1-phosphate. Protein N(pi)-phospho-L-histidine + D-Fructose <=> Protein histidine + D-Fructose 1-phosphate (R03232, EC 2.7.1.202). Catalysed by fructose PTS system EIIBC or EIIC component: L1P09_03790.
  2-Carboxy-2,5-dihydro-5-oxofuran-2-acetate <=> 3-Carboxy-cis,cis-muconate (R03307, EC 5.5.1.2). Catalysed by 3-carboxy-cis,cis-muconate cycloisomerase: L1P09_20235.
  2-Carboxy-2,5-dihydro-5-oxofuran-2-acetate <=> 2-Oxo-2,3-dihydrofuran-5-acetate. 2-Carboxy-2,5-dihydro-5-oxofuran-2-acetate <=> 2-Oxo-2,3-dihydrofuran-5-acetate + CO2 (R03470, EC 4.1.1.44). Catalysed by 4-carboxymuconolactone decarboxylase: L1P09_10635, pcaC (L1P09_20225).
  3-Hydroxy-3-(4-methylpent-3-en-1-yl)glutaryl-CoA <=> 7-Methyl-3-oxo-6-octenoyl-CoA. 3-Hydroxy-3-(4-methylpent-3-en-1-yl)glutaryl-CoA <=> 7-Methyl-3-oxo-6-octenoyl-CoA + Acetate (R08090, EC 4.1.3.4). Catalysed by hydroxymethylglutaryl-CoA lyase: L1P09_13835.
  7-Methyl-3-oxo-6-octenoyl-CoA <=> 5-Methylhex-4-enoyl-CoA + Acetyl-CoA. 7-Methyl-3-oxo-6-octenoyl-CoA + CoA <=> 5-Methylhex-4-enoyl-CoA + Acetyl-CoA (R08091, EC 2.3.1.16). Catalysed by acetyl-CoA acyltransferase: fadA.
  (2E)-5-Methylhexa-2,4-dienoyl-CoA <=> 3-Hydroxy-5-methylhex-4-enoyl-CoA. (2E)-5-Methylhexa-2,4-dienoyl-CoA + H2O <=> 3-Hydroxy-5-methylhex-4-enoyl-CoA (R08093, EC 4.2.1.17). Catalysed by enoyl-CoA hydratase: L1P09_09390; 3-hydroxyacyl-CoA dehydrogenase / enoyl-CoA hydratase / 3-hydroxybutyryl-CoA epimerase / enoyl-CoA isomerase: fadB.
  3-Hydroxy-5-methylhex-4-enoyl-CoA <=> 5-Methyl-3-oxo-4-hexenoyl-CoA. 3-Hydroxy-5-methylhex-4-enoyl-CoA + NAD+ <=> 5-Methyl-3-oxo-4-hexenoyl-CoA + NADH + H+ (R08094, EC 1.1.1.35). Catalysed by 3-hydroxyacyl-CoA dehydrogenase / enoyl-CoA hydratase / 3-hydroxybutyryl-CoA epimerase / enoyl-CoA isomerase: fadB.
  5-Methyl-3-oxo-4-hexenoyl-CoA <=> 3-Methylcrotonyl-CoA. 5-Methyl-3-oxo-4-hexenoyl-CoA + CoA <=> 3-Methylcrotonyl-CoA + Acetyl-CoA (R08095, EC 2.3.1.16). Catalysed by acetyl-CoA acyltransferase: fadA.
  4-Hydroxyphenylglyoxylate <=> 4-Hydroxybenzaldehyde. 4-Hydroxyphenylglyoxylate <=> 4-Hydroxybenzaldehyde + CO2 (R02672, EC 4.1.1.7). Catalysed by benzoylformate decarboxylase: mdlC (L1P09_15240).
  O-Phospho-L-serine <=> 3-Phosphonooxypyruvate. O-Phospho-L-serine + 2-Oxoglutarate <=> 3-Phosphonooxypyruvate + L-Glutamate (R04173, EC 2.6.1.52). Catalysed by phosphoserine aminotransferase: serC (L1P09_06110).
  2,3,4,5-Tetrahydrodipicolinate <=> (2S,4S)-4-Hydroxy-2,3,4,5-tetrahydrodipicolinate. 2,3,4,5-Tetrahydrodipicolinate + NAD+ + H2O <=> (2S,4S)-4-Hydroxy-2,3,4,5-tetrahydrodipicolinate + NADH + H+ (R04198, EC 1.17.1.8). Catalysed by 4-hydroxy-tetrahydrodipicolinate reductase: dapB (L1P09_21745).
  2,3,4,5-Tetrahydrodipicolinate <=> (2S,4S)-4-Hydroxy-2,3,4,5-tetrahydrodipicolinate. 2,3,4,5-Tetrahydrodipicolinate + NADP+ + H2O <=> (2S,4S)-4-Hydroxy-2,3,4,5-tetrahydrodipicolinate + NADPH + H+ (R04199, EC 1.17.1.8). Catalysed by 4-hydroxy-tetrahydrodipicolinate reductase: dapB.
  2,3,4,5-Tetrahydrodipicolinate <=> N-Succinyl-2-L-amino-6-oxoheptanedioate. Succinyl-CoA + 2,3,4,5-Tetrahydrodipicolinate + H2O <=> CoA + N-Succinyl-2-L-amino-6-oxoheptanedioate (R04365, EC 2.3.1.117). Catalysed by 2,3,4,5-tetrahydropyridine-2,6-dicarboxylate N-succinyltransferase: dapD (L1P09_05200).
  N-Succinyl-LL-2,6-diaminoheptanedioate <=> N-Succinyl-2-L-amino-6-oxoheptanedioate. N-Succinyl-LL-2,6-diaminoheptanedioate + 2-Oxoglutarate <=> N-Succinyl-2-L-amino-6-oxoheptanedioate + L-Glutamate (R04475, EC 2.6.1.17). Catalysed by acetylornithine/N-succinyldiaminopimelate aminotransferase: L1P09_01740; N-succinyldiaminopimelate aminotransferase: dapC (L1P09_05225).
  Ethanol <=> Acetaldehyde. Ethanol + 2 Ferricytochrome c <=> 2 Ferrocytochrome c + Acetaldehyde + 2 H+ (R05198, EC 1.1.2.8). Catalysed by alcohol dehydrogenase (cytochrome c): exaA (L1P09_11985), pedH (L1P09_12010).
  2-Chloroethanol <=> Chloroacetaldehyde. 2-Chloroethanol + 2 Ferricytochrome c <=> Chloroacetaldehyde + 2 Ferrocytochrome c + 2 H+ (R05285, EC 1.1.2.8). Catalysed by alcohol dehydrogenase (cytochrome c): exaA, pedH.
  Chloroacetaldehyde <=> Chloroacetic acid. Chloroacetaldehyde + NAD+ + H2O <=> Chloroacetic acid + NADH + H+ (R05286, EC 1.2.1.3). Catalysed by aldehyde dehydrogenase (NAD+): L1P09_15230.
  trans-3-Chloro-2-propene-1-ol <=> trans-3-Chloroallyl aldehyde. trans-3-Chloro-2-propene-1-ol + NAD+ <=> trans-3-Chloroallyl aldehyde + NADH + H+ (R05233, EC 1.1.1.1). Catalysed by alcohol dehydrogenase: L1P09_12285; S-(hydroxymethyl)glutathione dehydrogenase / alcohol dehydrogenase: L1P09_05360; alcohol dehydrogenase, propanol-preferring: L1P09_12285, adhP.
  trans-3-Chloroallyl aldehyde <=> trans-3-Chloroacrylic acid. trans-3-Chloroallyl aldehyde + H2O <=> trans-3-Chloroacrylic acid + 2 H+ (R05237, EC 1.2.1.3). Catalysed by aldehyde dehydrogenase (NAD+): L1P09_15230.
  cis-3-Chloro-2-propene-1-ol <=> cis-3-Chloroallyl aldehyde. cis-3-Chloro-2-propene-1-ol + NAD+ <=> cis-3-Chloroallyl aldehyde + NADH + H+ (R05234, EC 1.1.1.1). Catalysed by alcohol dehydrogenase: L1P09_12285; S-(hydroxymethyl)glutathione dehydrogenase / alcohol dehydrogenase: L1P09_05360; alcohol dehydrogenase, propanol-preferring: L1P09_12285, adhP.
  cis-3-Chloroallyl aldehyde <=> cis-3-Chloroacrylic acid. cis-3-Chloroallyl aldehyde + H2O <=> cis-3-Chloroacrylic acid + 2 H+ (R05238, EC 1.2.1.3). Catalysed by aldehyde dehydrogenase (NAD+): L1P09_15230.
  Benzoylacetyl-CoA <=> Benzoyl-CoA. Benzoylacetyl-CoA + CoA <=> Benzoyl-CoA + Acetyl-CoA (R05506, EC 2.3.1.16). Catalysed by acetyl-CoA acyltransferase: fadA.
  Ferulate <=> Feruloyl-CoA. Ferulate + CoA + ATP <=> Feruloyl-CoA + Products of ATP breakdown (R05744, EC 6.2.1.34). Catalysed by trans-feruloyl-CoA synthase: L1P09_10215.
  (R)-Mandelamide <=> (R)-Mandelate. (R)-Mandelamide + H2O <=> (R)-Mandelate + Ammonia (R05783, EC 3.5.1.86). Catalysed by mandelamide amidase: iaaH (L1P09_15255).
  1-Hydroxymethylnaphthalene <=> 1-Naphthaldehyde. 1-Hydroxymethylnaphthalene + NAD+ <=> 1-Naphthaldehyde + NADH + H+ (R06917, EC 1.1.1.1). Catalysed by alcohol dehydrogenase: L1P09_12285; S-(hydroxymethyl)glutathione dehydrogenase / alcohol dehydrogenase: L1P09_05360; alcohol dehydrogenase, propanol-preferring: L1P09_12285, adhP.
  (2-Naphthyl)methanol <=> 2-Naphthaldehyde. (2-Naphthyl)methanol + NAD+ <=> 2-Naphthaldehyde + NADH + H+ (R06927, EC 1.1.1.1). Catalysed by alcohol dehydrogenase: L1P09_12285; S-(hydroxymethyl)glutathione dehydrogenase / alcohol dehydrogenase: L1P09_05360; alcohol dehydrogenase, propanol-preferring: L1P09_12285, adhP.
  2-Phenylacetamide <=> Phenylacetic acid. 2-Phenylacetamide + H2O <=> Phenylacetic acid + Ammonia (R02540, EC 3.5.1.4). Catalysed by amidase: L1P09_13515, L1P09_14140.
  Phenylacetonitrile <=> Phenylacetic acid. Phenylacetonitrile + 2 H2O <=> Phenylacetic acid + Ammonia (R07855, EC 3.5.5.1). Catalysed by nitrilase: L1P09_15210.
  alpha-Oxo-benzeneacetic acid <=> Benzaldehyde. alpha-Oxo-benzeneacetic acid <=> Benzaldehyde + CO2 (R01764, EC 4.1.1.7). Catalysed by benzoylformate decarboxylase: mdlC.
  Thiobenzamide <=> Thiobenzamide S-oxide. Thiobenzamide + Oxygen + NADPH + H+ <=> Thiobenzamide S-oxide + NADP+ + H2O (R07836, EC 1.14.13.-). Catalysed by monooxygenase: L1P09_12900.
  Thiobenzamide S-oxide <=> Thiobenzamide S,S-dioxide. Thiobenzamide S-oxide + NADPH + H+ + Oxygen <=> Thiobenzamide S,S-dioxide + NADP+ + H2O (R07837, EC 1.14.13.-). Catalysed by monooxygenase: L1P09_12900.
  Benzonitrile <=> Benzoate. Benzonitrile + 2 H2O <=> Benzoate + Ammonia (R05591, EC 3.5.5.1). Catalysed by nitrilase: L1P09_15210.
  Benzamide <=> Benzoate. Benzamide + H2O <=> Benzoate + Ammonia (R05590, EC 3.5.1.4). Catalysed by amidase: L1P09_13515, L1P09_14140.
  Trinitrotoluene <=> 4-Hydroxylamino-2,6-dinitrotoluene. Trinitrotoluene + 2 NADPH + 2 H+ <=> 4-Hydroxylamino-2,6-dinitrotoluene + 2 NADP+ + H2O (R08014, EC 1.-.-.-). Catalysed by nitroreductase / dihydropteridine reductase: L1P09_14880.
  Trinitrotoluene <=> 4-Hydroxylamino-2,6-dinitrotoluene. Trinitrotoluene + 2 NADH + 2 H+ <=> 4-Hydroxylamino-2,6-dinitrotoluene + 2 NAD+ + H2O (R08017, EC 1.-.-.-). Catalysed by nitroreductase / dihydropteridine reductase: L1P09_14880.
  Trinitrotoluene <=> 2-Hydroxylamino-4,6-dinitrotoluene. Trinitrotoluene + 2 NADH + 2 H+ <=> 2-Hydroxylamino-4,6-dinitrotoluene + 2 NAD+ + H2O (R08042, EC 1.-.-.-). Catalysed by nitroreductase / dihydropteridine reductase: L1P09_14880.
  3-Fluorocyclohexadiene-cis,cis-1,2-diol-1-carboxylate <=> 3-Fluorocatechol. 3-Fluorocyclohexadiene-cis,cis-1,2-diol-1-carboxylate + NAD+ <=> 3-Fluorocatechol + NADH + CO2 + H+ (R08111, EC 1.3.1.25). Catalysed by dihydroxycyclohexadiene carboxylate dehydrogenase: L1P09_13265.
  5-Fluorocyclohexadiene-cis,cis-1,2-diol-1-carboxylate <=> 4-Fluorocatechol. 5-Fluorocyclohexadiene-cis,cis-1,2-diol-1-carboxylate + NAD+ <=> 4-Fluorocatechol + NADH + CO2 + H+ (R08112, EC 1.3.1.25). Catalysed by dihydroxycyclohexadiene carboxylate dehydrogenase: L1P09_13265.
  4-Fluorocyclohexadiene-cis,cis-1,2-diol-1-carboxylate <=> 4-Fluorocatechol. 4-Fluorocyclohexadiene-cis,cis-1,2-diol-1-carboxylate + NAD+ <=> 4-Fluorocatechol + NADH + CO2 + H+ (R08113, EC 1.3.1.25). Catalysed by dihydroxycyclohexadiene carboxylate dehydrogenase: L1P09_13265.
  Ethanol <=> Acetaldehyde. Ethanol + Ubiquinone <=> Acetaldehyde + Ubiquinol (R09479, EC 1.1.5.5). Catalysed by alcohol dehydrogenase (quinone), cytochrome c subunit: L1P09_12190, L1P09_14335.
  Methanesulfonic acid <=> Sulfite. Methanesulfonic acid + Reduced FMN + Oxygen <=> FMN + Sulfite + H2O + Formaldehyde (R10206, EC 1.14.14.34, 1.14.14.5). Catalysed by FMN reductase: ssuE (L1P09_00975); alkanesulfonate monooxygenase: ssuD (L1P09_00985).
  3,24-Dioxocholest-4-en-26-oyl-CoA <=> 3-Oxochol-4-en-24-oyl-CoA. 3,24-Dioxocholest-4-en-26-oyl-CoA + CoA <=> 3-Oxochol-4-en-24-oyl-CoA + Propanoyl-CoA (R13467, EC 2.3.1.16). Catalysed by acetyl-CoA acyltransferase: fadA.
  3,22-Dioxochol-4-en-24-oyl-CoA <=> 3-Oxopregnene-20-carboxyl-CoA. 3,22-Dioxochol-4-en-24-oyl-CoA + CoA <=> 3-Oxopregnene-20-carboxyl-CoA + Acetyl-CoA (R13471, EC 2.3.1.16). Catalysed by acetyl-CoA acyltransferase: fadA.
  3-[(3aS,4S,5R,7aS)-5-Hydroxy-7a-methyl-1-oxooctahydro-1H-inden-4-yl]-3-oxopropanoyl-CoA <=> (3aS,4S,5R,7aS)-5-Hydroxy-7a-methyl-1-oxooctahydro-1H-indene-4-carboxyl-CoA + Acetyl-CoA. 3-[(3aS,4S,5R,7aS)-5-Hydroxy-7a-methyl-1-oxooctahydro-1H-inden-4-yl]-3-oxopropanoyl-CoA + CoA <=> (3aS,4S,5R,7aS)-5-Hydroxy-7a-methyl-1-oxooctahydro-1H-indene-4-carboxyl-CoA + Acetyl-CoA (R13479, EC 2.3.1.16). Catalysed by acetyl-CoA acyltransferase: fadA.
  9-Carboxy-6-methyl-3,7-dioxononanoyl-CoA <=> 7-Carboxy-4-methyl-5-oxoheptanoyl-CoA. 9-Carboxy-6-methyl-3,7-dioxononanoyl-CoA + CoA <=> 7-Carboxy-4-methyl-5-oxoheptanoyl-CoA + Acetyl-CoA (R13483, EC 2.3.1.16). Catalysed by acetyl-CoA acyltransferase: fadA.
  Guanidine <=> Carboxyguanidine. ATP + Guanidine + HCO3- <=> ADP + Orthophosphate + Carboxyguanidine (R13626, EC 6.3.4.26). Catalysed by urea/guanidine carboxylase: L1P09_11870.

[Other genes on the map]
  fdx (L1P09_04075): ISC system 2Fe-2S type ferredoxin [K04755]
  L1P09_10205: p-hydroxycinnamoyl CoA hydratase/lyase [K18383; EC 4.1.2.61]

[Modules complete in this genome]
  Pentose phosphate pathway (Pentose phosphate cycle) (M00004)
  Pentose phosphate pathway, oxidative phase, glucose-6P => ribulose-5P (M00006)
  Pentose phosphate pathway, non-oxidative phase, fructose-6P => ribose-5P (M00007)
  Entner-Doudoroff pathway, glucose-6P => glyceraldehyde-3P + pyruvate (M00008)
  Assimilatory sulfate reduction, sulfate => H2S (M00176)
  Lysine degradation, bacteria, L-lysine => glutarate => succinate/acetyl-CoA (M00957)
  Methylcitrate cycle (M00982)

[Related pathways]
  Glycolysis / Gluconeogenesis; Citrate cycle (TCA cycle); Pentose phosphate pathway; Pentose and glucuronate interconversions; Fructose and mannose metabolism; Ascorbate and aldarate metabolism; Purine metabolism; Glycine, serine and threonine metabolism; Lysine biosynthesis; Lysine degradation; Tyrosine metabolism; Phenylalanine metabolism; Benzoate degradation; Fluorobenzoate degradation; Inositol phosphate metabolism; Pyruvate metabolism; Xylene degradation; Chloroalkane and chloroalkene degradation; Naphthalene degradation; Aminobenzoate degradation; Glyoxylate and dicarboxylate metabolism; Nitrotoluene degradation; Styrene degradation; Methane metabolism; Carbon fixation by Calvin cycle; Other carbon fixation pathways; Vitamin B6 metabolism; Nicotinate and nicotinamide metabolism; Pinene, camphor and geraniol degradation; Nitrogen metabolism; Sulfur metabolism; Caprolactam degradation; Steroid degradation
